# Homologous recombination - Lactococcus lactis subsp. cremoris UC509.9
KEGG pathway lli03440
Organism: Lactococcus lactis subsp. cremoris UC509.9 (Prokaryotes > Bacteria > Bacilli > Lactococcus)
The steps and any description are KEGG's general ones. This genome's genes are matched to them by orthology.
Class: Genetic Information Processing > Replication and repair

Genes:
  recJ (uc509_0640): single strand DNA-specific exonuclease [K07462; EC 3.1.-.-]
  ssbA (uc509_0415): single-stranded DNA-binding protein [K03111]
  ssbA (uc509_2169): single-stranded DNA-binding protein [K03111]
  recF (uc509_1941): DNA replication and repair protein RecF [K03629]
  recO (uc509_0030): DNA repair protein RecO [K03584]
  recR (uc509_0358): recombination protein RecR [K06187]
  recA (uc509_0374): DNA-dependent recombination protein RecA, ATPase, AAA family [K03553]
  polA (uc509_2122): DNA polymerase I [K02335; EC 2.7.7.7]
  ruvA (uc509_2183): Holliday junction DNA helicase RuvA [K03550]
  ruvB (uc509_2182): Holliday junction DNA helicase RuvB [K03551; EC 5.6.2.4]
  recG (uc509_2219): ATP-dependent DNA helicase RecG [K03655; EC 5.6.2.4]
  recD (uc509_1687): exodeoxyribonuclease V alpha chain [K03581; EC 3.1.11.5]
  dnaE (uc509_0517): DNA polymerase III, alpha subunit [K02337; EC 2.7.7.7]
  polC (uc509_2105): DNA polymerase III, alpha subunit [K03763; EC 2.7.7.7]
  dnaN (uc509_0002): DNA polymerase III subunit beta [K02338; EC 2.7.7.7]
  dnaX (uc509_2173): DNA polymerase III subunits gamma and tau [K02343; EC 2.7.7.7]
  holA (uc509_1605): DNA polymerase III subunit delta [K02340; EC 2.7.7.7]
  holB (uc509_0423): DNA polymerase III, delta prime subunit [K02341; EC 2.7.7.7]
  dnaQ (uc509_1035): DNA polymerase III, epsilon chain [K02342; EC 2.7.7.7]
  priA (uc509_1871): primosome assembly protein PriA [K04066; EC 5.6.2.4]
